One subsystem of 2775506928_genes (wtscott31/megasphaera-mjr8396c-gem), a genome-scale metabolic model of an organism or community that the file does not name: 3 reactions and 6 genes.

1. Malonyl-CoA:[acyl-carrier-protein] S-malonyltransferase, EC 2.3.1.85, 2.3.1.86
   Malonyl-CoA + ACP => CoA + Malonyl-acyl-carrierprotein-  (cytosol)
   Genes: 2776381232 or 2776381414 or 2776381760 or 2776381761 or 2776381762

2. malonyl-[acyl-carrier-protein] carboxy-lyase, EC 2.3.1.-, 2.3.1.41, 4.1.1.-
   H+ + Malonyl-acyl-carrierprotein- => CO2 + Acetyl-ACP  (cytosol)

3. dTDP-4-amino-4,6-dideoxy-D-glucose acetyltransferase, EC 2.3.1.39
   Acetyl-CoA + dTDP-4-amino-4,6-dideoxy-D-galactose => H+ + CoA + dTDP-4-acetamido-4,6-dideoxy-D-galactose  (cytosol)
   Genes: 2776381761 or 2776382958

Subsystem: mupirocin biosynthesis